# Phosphotransferase system (PTS) - Salmonella enterica subsp. enterica serovar Tennessee
KEGG pathway senc02060
Organism: Salmonella enterica subsp. enterica serovar Tennessee (Prokaryotes > Bacteria > Enterobacteria > Salmonella)
Projected from a reference pathway through KEGG orthologs, so not all of it need apply to this organism.
Class: Environmental Information Processing > Membrane transport

Interactions and regulation (reference wiring, genes placed by orthology)
- Key: -> activation, -| inhibition, => induced expression, =| repressed expression, --- binding, -+- dissociation, ..> indirect effect, -/- lost interaction, ... state change.
- SEET0819_19615 [ptsI] -> SEET0819_02715 [ptsH]/SEET0819_19610 [ptsH] (phosphorylation)
- SEET0819_02715 [ptsH]/SEET0819_19610 [ptsH] -> the complex of SEET0819_19620 [crr] + SEET0819_12660 [ptsG]; SEET0819_10395 [nagE]; SEET0819_19620 [crr]; SEET0819_20300 [scrA]; the complex of SEET0819_06140 [treB] + SEET0819_19620 [crr]; the complex of SEET0819_13215 [celB] + SEET0819_13210 [celA] + SEET0819_13220 [celC]; SEET0819_02185 [mtlA]; the complex of SEET0819_15905 [manZ] + SEET0819_15900 [manY] + SEET0819_09850 [manXa]/SEET0819_15895 [manX]; the complex of srlE + SEET0819_20990 [srlB] + srlA; the complex of SEET0819_02735 [gatB]/SEET0819_14760 [gatB]/SEET0819_23275 [gatB] + gatC/SEET0819_14765 [gatC]/SEET0819_23280 [gatC] + SEET0819_02740 [gatA]/SEET0819_14775 [gatA]/SEET0819_23270 [gatA]; the complex of SEET0819_05790 [ulaA]/SEET0819_11540 [ulaA]/SEET0819_18800 [ulaA] + SEET0819_05800 [ulaC]/SEET0819_18810 [ulaC] + SEET0819_05795 [ulaB]/SEET0819_11545 [ulaB]/SEET0819_18805 [ulaB]; the complex of SEET0819_02675 [dgaB] + SEET0819_02680 [dgaA] + SEET0819_02665 [dgaD] + SEET0819_02670 [dgaC]; the complex of SEET0819_06600 [gfrD]/SEET0819_09835 [gfrD] + SEET0819_06595 [gfrC]/SEET0819_09840 [gfrC] + SEET0819_06590 [gfrB]/SEET0819_09845 [gfrB] + SEET0819_06585 [gfrA] (phosphorylation)
- The complex of SEET0819_19620 [crr] + SEET0819_12660 [ptsG] is linked to D-Glucose 6-phosphate (relation type not given)
- The complex of SEET0819_15905 [manZ] + SEET0819_15900 [manY] + SEET0819_09850 [manXa]/SEET0819_15895 [manX] is linked to D-Mannose 6-phosphate (relation type not given)
- SEET0819_10395 [nagE] is linked to N-Acetyl-D-glucosamine 6-phosphate (relation type not given)
- SEET0819_19620 [crr] is linked to Maltose 6'-phosphate/D-Glucose 6-phosphate (relation type not given)
- The complex of SEET0819_06600 [gfrD]/SEET0819_09835 [gfrD] + SEET0819_06595 [gfrC]/SEET0819_09840 [gfrC] + SEET0819_06590 [gfrB]/SEET0819_09845 [gfrB] + SEET0819_06585 [gfrA] is linked to Fructoselysine 6-phosphate/Glucoselysine-6-phosphate (relation type not given)
- SEET0819_20300 [scrA] is linked to Sucrose 6-phosphate (relation type not given)
- SEET0819_19620 [crr] is linked to Arbutin 6-phosphate/Salicin 6-phosphate/6-Phospho-beta-D-glucosyl-(1,4)-D-glucose (relation type not given)
- SEET0819_19620 [crr] is linked to N-Acetylmuramic acid 6-phosphate (relation type not given)
- The complex of SEET0819_06140 [treB] + SEET0819_19620 [crr] is linked to alpha,alpha'-Trehalose 6-phosphate (relation type not given)
- The complex of SEET0819_02675 [dgaB] + SEET0819_02680 [dgaA] + SEET0819_02665 [dgaD] + SEET0819_02670 [dgaC] is linked to D-Glucosaminate-6-phosphate (relation type not given)
- The complex of SEET0819_02735 [gatB]/SEET0819_14760 [gatB]/SEET0819_23275 [gatB] + gatC/SEET0819_14765 [gatC]/SEET0819_23280 [gatC] + SEET0819_02740 [gatA]/SEET0819_14775 [gatA]/SEET0819_23270 [gatA] is linked to Galactitol 1-phosphate (relation type not given)
- The complex of srlE + SEET0819_20990 [srlB] + srlA is linked to Sorbitol 6-phosphate (relation type not given)
- SEET0819_02185 [mtlA] is linked to D-Mannitol 1-phosphate (relation type not given)
- The complex of SEET0819_05790 [ulaA]/SEET0819_11540 [ulaA]/SEET0819_18800 [ulaA] + SEET0819_05800 [ulaC]/SEET0819_18810 [ulaC] + SEET0819_05795 [ulaB]/SEET0819_11545 [ulaB]/SEET0819_18805 [ulaB] is linked to L-Ascorbate 6-phosphate (relation type not given)
- The complex of SEET0819_13215 [celB] + SEET0819_13210 [celA] + SEET0819_13220 [celC] is linked to N,N'-Diacetylchitobiose 6'-phosphate/6-Phospho-beta-D-glucosyl-(1,4)-D-glucose (relation type not given)
- SEET0819_19615 [ptsI] -> SEET0819_18205 [fruB]/SEET0819_02715 [ptsH]/SEET0819_19610 [ptsH] (phosphorylation)
- SEET0819_18205 [fruB]/SEET0819_02715 [ptsH]/SEET0819_19610 [ptsH] -> SEET0819_03140 [fruA]/SEET0819_18195 [fruA] (phosphorylation)
- D-Glucose is linked to the complex of SEET0819_19620 [crr] + SEET0819_12660 [ptsG] (relation type not given)
- D-Mannose is linked to the complex of SEET0819_15905 [manZ] + SEET0819_15900 [manY] + SEET0819_09850 [manXa]/SEET0819_15895 [manX] (relation type not given)
- fruK is linked to beta-D-Fructose 1,6-bisphosphate (relation type not given)
- N-Acetyl-D-glucosamine is linked to SEET0819_10395 [nagE] (relation type not given)
- Maltose/D-Glucose is linked to SEET0819_19620 [crr] (relation type not given)
- Fructoselysine/Glucoselysine is linked to the complex of SEET0819_06600 [gfrD]/SEET0819_09835 [gfrD] + SEET0819_06595 [gfrC]/SEET0819_09840 [gfrC] + SEET0819_06590 [gfrB]/SEET0819_09845 [gfrB] + SEET0819_06585 [gfrA] (relation type not given)
- SEET0819_21885 [ptsP] -> SEET0819_00225 [ptsO] (phosphorylation)
- SEET0819_00225 [ptsO] -> SEET0819_00215 [ptsN] (phosphorylation)
- Sucrose is linked to SEET0819_20300 [scrA] (relation type not given)
- Arbutin/Salicin/Cellobiose is linked to SEET0819_19620 [crr] (relation type not given)
- Nitrogen is linked to SEET0819_00215 [ptsN] (relation type not given)
- alpha,alpha-Trehalose is linked to the complex of SEET0819_06140 [treB] + SEET0819_19620 [crr] (relation type not given)
- N-Acetylmuramate is linked to SEET0819_19620 [crr] (relation type not given)
- D-Sorbitol is linked to the complex of srlE + SEET0819_20990 [srlB] + srlA (relation type not given)
- Galactitol is linked to the complex of SEET0819_02735 [gatB]/SEET0819_14760 [gatB]/SEET0819_23275 [gatB] + gatC/SEET0819_14765 [gatC]/SEET0819_23280 [gatC] + SEET0819_02740 [gatA]/SEET0819_14775 [gatA]/SEET0819_23270 [gatA] (relation type not given)
- 2-Amino-2-deoxy-D-gluconate is linked to the complex of SEET0819_02675 [dgaB] + SEET0819_02680 [dgaA] + SEET0819_02665 [dgaD] + SEET0819_02670 [dgaC] (relation type not given)
- Mannitol is linked to SEET0819_02185 [mtlA] (relation type not given)
- Ascorbate is linked to the complex of SEET0819_05790 [ulaA]/SEET0819_11540 [ulaA]/SEET0819_18800 [ulaA] + SEET0819_05800 [ulaC]/SEET0819_18810 [ulaC] + SEET0819_05795 [ulaB]/SEET0819_11545 [ulaB]/SEET0819_18805 [ulaB] (relation type not given)
- Cellobiose/Chitobiose is linked to the complex of SEET0819_13215 [celB] + SEET0819_13210 [celA] + SEET0819_13220 [celC] (relation type not given)

Genes
- SEET0819_19615: phosphoenolpyruvate-protein phosphotransferase [K08483; EC 2.7.3.9]
- SEET0819_02715: PTS sugar transporter [K02784]
- SEET0819_19610: PTS sugar transporter [K02784]
- SEET0819_19620: PTS system glucose-specific transporter subunit IIA [K02777; EC 2.7.1.-]
- SEET0819_12660: PTS glucose-specific subunit IIBC [K02779; EC 2.7.1.199]
- SEET0819_10395: PTS N-acetyl glucosamine transporter subunits IIABC [K02804; EC 2.7.1.193]
- SEET0819_20300: PTS sugar transporter subunit IIC [K02810; EC 2.7.1.211]
- SEET0819_06140: PTS system trehalose(maltose)-specific transporter subunits IIBC [K02819; EC 2.7.1.201]
- SEET0819_02185: PTS system mannitol-specific transporter subunit IICBA [K02800; EC 2.7.1.197]
- SEET0819_13220: PTS system N,N'-diacetylchitobiose-specific transporter subunit IIA [K02759; EC 2.7.1.196, 2.7.1.205]
- SEET0819_13210: PTS system N,N'-diacetylchitobiose-specific transporter subunit IIB [K02760; EC 2.7.1.196, 2.7.1.205]
- SEET0819_13215: PTS system N,N'-diacetylchitobiose-specific transporter subunit IIC [K02761]
- SEET0819_09850: PTS mannose transporter subunit IIAB [K02793; EC 2.7.1.191]
- SEET0819_15895: PTS mannose transporter subunit IIAB [K02794; EC 2.7.1.191]
- SEET0819_15900: PTS mannose transporter subunit IIC [K02795]
- SEET0819_15905: PTS mannose transporter subunit IID [K02796]
- SEET0819_06585: PTS sugar transporter [K19506; EC 2.7.1.-]
- SEET0819_06590: PTS sugar transporter [K19507; EC 2.7.1.-]
- SEET0819_09845: PTS mannose transporter subunit IIAB [K19507; EC 2.7.1.-]
- SEET0819_06595: PTS sugar transporter [K19508]
- SEET0819_09840: PTS mannose transporter subunit IICD [K19508]
- SEET0819_06600: PTS mannose transporter subunit IID [K19509]
- SEET0819_09835: PTS mannose transporter subunit IID [K19509]
- SEET0819_02680: PTS fructose transporter subunit IIA [K17464; EC 2.7.1.203]
- SEET0819_02675: PTS sugar transporter [K17465; EC 2.7.1.203]
- SEET0819_02670: PTS sorbose transporter subunit IIC [K17466]
- SEET0819_02665: PTS fructose transporter subunit IID [K17467]
- SEET0819_20990: PTS system glucitol/sorbitol-specific transporter subunit IIA [K02781; EC 2.7.1.198]
- srlE (SEET0819_20985): PTS system glucitol/sorbitol-specific transporter subunit IIB [K02782; EC 2.7.1.198]
- srlA (SEET0819_20980): PTS system glucitol/sorbitol-specific transporter subunit IIC [K02783]
- SEET0819_02740: PTS suar transporter subunit IIA [K02773; EC 2.7.1.200]
- SEET0819_14775: PTS sugar transporter subunit IIA [K02773; EC 2.7.1.200]
- SEET0819_23270: PTS system galactitol-specific transporter subunit IIA [K02773; EC 2.7.1.200]
- SEET0819_02735: PTS sugar transporter subunit IIB [K02774; EC 2.7.1.200]
- SEET0819_14760: PTS sugar transporter subunit IIB [K02774; EC 2.7.1.200]
- SEET0819_23275: PTS system galactitol-specific transporter subunit IIB [K02774; EC 2.7.1.200]
- gatC (SEET0819_02730): PTS system galactitol-specific transporter subunit IIC [K02775]
- SEET0819_14765: permase [K02775]
- SEET0819_23280: PTS galactitol transporter subunit IIC [K02775]
- SEET0819_05800: PTS ascorbate-specific transporter subunit IIA [K02821; EC 2.7.1.194]
- SEET0819_18810: PTS ascorbate transporter subunit IIA [K02821; EC 2.7.1.194]
- SEET0819_05795: PTS system L-ascorbate-specific transporter subunit IIB [K02822; EC 2.7.1.194]
- SEET0819_11545: PTS sugar transporter IIB [K02822; EC 2.7.1.194]
- SEET0819_18805: PTS mannitol transporter subunit IIB [K02822; EC 2.7.1.194]
- SEET0819_05790: PTS ascorbate transporter subunit IIC [K03475]
- SEET0819_11540: PTS ascorbate transporter subunit IIC [K03475]
- SEET0819_18800: PTS ascorbate transporter subunit IIC [K03475]
- SEET0819_18205: bifunctional PTS system fructose-specific transporter subunit IIA/HPr protein [K11183; EC 2.7.1.202]
- SEET0819_03140: PTS fructose transporter subunit IIBC [K02770; EC 2.7.1.202]
- SEET0819_18195: PTS system fructose-specific transporter subunits IIBC [K02770; EC 2.7.1.202]
- fruK (SEET0819_18200): 1-phosphofructokinase [K00882; EC 2.7.1.56]
- SEET0819_21885: phosphoenolpyruvate-protein phosphotransferase [K08484; EC 2.7.3.9]
- SEET0819_00225: phosphohistidinoprotein-hexose phosphotransferase [K08485]
- SEET0819_00215: PTS system nitrogen regulatory protein IIA(Ntr) [K02806; EC 2.7.1.-]
